Enterobacter-Hormaechei (paromita98/RECONSTRUCTION-OF-GENOME-SCALE-METABOLIC-MODEL): dTMP de novo biosynthesis (mitochondrial)
Organism: Enterobacter hormaechei
10 reactions and 9 genes.

1. 5,10-Methylenetetrahydrofolate:dUMP C-methyltransferase (rxn01520_c0), EC 2.1.1.45
   5-10-Methylenetetrahydrofolate + dUMP => Dihydrofolate + dTMP  (cytosol)
   Genes: NZ_CP035385_1_3764531_3763740

2. TMDSf (rxn11007_c0), EC 2.1.1.45
   5-10-Methylenetetrahydrofolate + dUMP + FMNH2 <=> H+ + FMN + Tetrahydrofolate + dTMP  (cytosol)
   Genes: NZ_CP035385_1_3764531_3763740

3. 5,6,7,8-Tetrahydrofolate:NAD+ oxidoreductase (rxn00684_c0), EC 1.5.1.3, 1.5.1.4
   NAD + Tetrahydrofolate <=> H+ + NADH + Dihydrofolate  (cytosol)
   Genes: NZ_CP035385_1_1120066_1118696 or NZ_CP035385_1_1288681_1290621 or NZ_CP035385_1_1718915_1720207 or NZ_CP035385_1_2054671_2053256 or NZ_CP035385_1_3471385_3472797 or NZ_CP035385_1_3713261_3711744 or NZ_CP035385_1_4196399_4197763

4. 5,6,7,8-Tetrahydrofolate:NADP+ oxidoreductase (rxn00686_c0), EC 1.5.1.3, 1.5.1.4
   NADP + Tetrahydrofolate <=> H+ + NADPH + Dihydrofolate  (cytosol)
   Genes: NZ_CP035385_1_1120066_1118696 or NZ_CP035385_1_1288681_1290621 or NZ_CP035385_1_1718915_1720207 or NZ_CP035385_1_2054671_2053256 or NZ_CP035385_1_3471385_3472797 or NZ_CP035385_1_3713261_3711744 or NZ_CP035385_1_4196399_4197763

5. Dihydrofolate:NAD+ oxidoreductase (rxn01601_c0), EC 1.5.1.3, 1.5.1.4
   NAD + Dihydrofolate <=> H+ + NADH + Folate  (cytosol)
   Genes: NZ_CP035385_1_1120066_1118696 or NZ_CP035385_1_1288681_1290621 or NZ_CP035385_1_1718915_1720207 or NZ_CP035385_1_2054671_2053256 or NZ_CP035385_1_3471385_3472797 or NZ_CP035385_1_3713261_3711744 or NZ_CP035385_1_4196399_4197763

6. Dihydrofolate:NADP+ oxidoreductase (rxn01602_c0), EC 1.5.1.3, 1.5.1.4
   H+ + NADPH + Folate => NADP + Dihydrofolate  (cytosol)
   Genes: NZ_CP035385_1_1120066_1118696 or NZ_CP035385_1_1288681_1290621 or NZ_CP035385_1_1718915_1720207 or NZ_CP035385_1_2054671_2053256 or NZ_CP035385_1_3471385_3472797 or NZ_CP035385_1_3713261_3711744 or NZ_CP035385_1_4196399_4197763

7. 5,6,7,8-tetrahydrofolate:NADP+ oxidoreductase (rxn12649_c0), EC 1.5.1.3, 1.5.1.4
   2 H+ + 2 NADPH + Folate => 2 NADP + Tetrahydrofolate  (cytosol)
   Genes: NZ_CP035385_1_1120066_1118696 or NZ_CP035385_1_1288681_1290621 or NZ_CP035385_1_1718915_1720207 or NZ_CP035385_1_2054671_2053256 or NZ_CP035385_1_3471385_3472797 or NZ_CP035385_1_3713261_3711744 or NZ_CP035385_1_4196399_4197763

8. 5,10-Methylenetetrahydrofolate:glycine hydroxymethyltransferase (rxn00692_c0), EC 2.1.2.1
   H2O + Glycine + 5-10-Methylenetetrahydrofolate <=> L-Serine + Tetrahydrofolate  (cytosol)
   Genes: NZ_CP035385_1_3491802_3490555

9. 5,10-methylenetetrahydromethanopterin:glycine hydroxymethyltransferase (rxn15964_c0), EC 2.1.2.1
   L-Serine + H4MPT => H2O + Glycine + 5,10-Methylenetetrahydromethanopterin  (cytosol)
   Genes: NZ_CP035385_1_3491802_3490555 Closed in the default model.

10. 5,6,7,8-Tetrahydrofolate:NAD+ oxidoreductase (rxn14120_c0), EC 1.5.1.3, 1.5.1.4
   2 H+ + 2 NADH + Folate => 2 NAD + Tetrahydrofolate  (cytosol)
   Genes: NZ_CP035385_1_1120066_1118696 or NZ_CP035385_1_1288681_1290621 or NZ_CP035385_1_1718915_1720207 or NZ_CP035385_1_2054671_2053256 or NZ_CP035385_1_3471385_3472797 or NZ_CP035385_1_3713261_3711744 or NZ_CP035385_1_4196399_4197763